One subsystem of Generated by homology with MetaCyc database (JunGeng/Microbiota-D3), a genome-scale metabolic model of an organism or community that the file does not name: 4 reactions and 7 genes.

reaction | equation | compartment | EC | gene rule | PMID
carbamoyl phosphate synthase;carbamoyl-phosphate synthetase;carbamoyl phosphate synthetase;glutamine-dependent carbamoyl-phosphate synthase;carbamoyl-phosphate synthase (glutamine-hydrolysing) | 2 ATP + L-glutamine + hydrogencarbonate + H2O -> 2 ADP + carbamoyl phosphate + L-glutamate + 2 H+ + phosphate | system | 6.3.5.5 | WP_003497243.1 or WP_003501353.1 or WP_003507638.1 or WP_044911138.1 | -
L-ornithine carbamoyltransferase;ornithine carbamoyltransferase, catabolic | carbamoyl phosphate + L-ornithine <-> L-citrulline + H+ + phosphate | system | 2.1.3.3 | WP_003510514.1 | -
arginosuccinate synthetase;argininosuccinate synthase | ATP + L-aspartate + L-citrulline -> AMP + L-arginino-succinate + diphosphate + H+ | system | 6.3.4.5 | WP_004461972.1 | -
argininosuccinate lyase;argininosuccinase | L-arginino-succinate <-> L-arginine + fumarate | system | 4.3.2.1 | WP_004461969.1 | -

Subsystem: L-arginine biosynthesis IV (archaebacteria)